Pathway: Microbial metabolism in diverse environments - Mycolicibacter sinensis (part 3 of 3)
KEGG pathway mjd01120
Organism: Mycolicibacter sinensis (Prokaryotes > Bacteria > Actinomycetota > Mycolicibacter)
Derived from the reference map by orthology, which does not show that the pathway is active here.

Further reactions
- Links 3-Hydroxy-5,9,17-trioxo-4,5:9,10-disecoandrosta-1(10),2-dien-4-oate and 3-[(3aS,4S,7aS)-7a-Methyl-1,5-dioxo-octahydro-1H-inden-4-yl]propanoate. 3-Hydroxy-5,9,17-trioxo-4,5:9,10-disecoandrosta-1(10),2-dien-4-oate + H2O <=> 3-[(3aS,4S,7aS)-7a-Methyl-1,5-dioxo-octahydro-1H-inden-4-yl]propanoate + (2Z,4Z)-2-Hydroxyhexa-2,4-dienoate (R09883, EC 3.7.1.17). Catalysed by 4,5:9,10-diseco-3-hydroxy-5,9,17-trioxoandrosta-1(10),2-diene-4-oate hydrolase: JDM601_1132.
- 3-[(3aS,4S,7aS)-7a-Methyl-1,5-dioxo-octahydro-1H-inden-4-yl]propanoate <=> 3-[(3aS,4S,7aS)-7a-Methyl-1,5-dioxo-octahydro-1H-inden-4-yl]propanoyl-CoA. ATP + 3-[(3aS,4S,7aS)-7a-Methyl-1,5-dioxo-octahydro-1H-inden-4-yl]propanoate + CoA <=> AMP + Diphosphate + 3-[(3aS,4S,7aS)-7a-Methyl-1,5-dioxo-octahydro-1H-inden-4-yl]propanoyl-CoA (R10769, EC 6.2.1.41). Catalysed by HIP---CoA ligase: fadD3_2 (JDM601_3424), fadD3 (JDM601_3717).
- 3-[(3aS,4S,7aS)-7a-Methyl-1,5-dioxo-octahydro-1H-inden-4-yl]propanoyl-CoA <=> 3-[(3aS,4S,5R,7aS)-5-Hydroxy-7a-methyl-1-oxooctahydro-1H-inden-4-yl]propanoyl-CoA (R13475, EC 1.1.-.-). Catalysed by hydroxylacyl dehydrogenase: JDM601_3715.
- Cyclohexanone <=> epsilon-Caprolactone. Cyclohexanone + Oxygen + NADPH + H+ <=> epsilon-Caprolactone + NADP+ + H2O (R02231, EC 1.14.13.22). Catalysed by cyclohexanone monooxygenase: JDM601_0116, JDM601_3522.
- N-Succinyl-LL-2,6-diaminoheptanedioate <=> LL-2,6-Diaminoheptanedioate. N-Succinyl-LL-2,6-diaminoheptanedioate + H2O <=> Succinate + LL-2,6-Diaminoheptanedioate (R02734, EC 3.5.1.18). Catalysed by succinyl-diaminopimelate desuccinylase: dapE (JDM601_1178).
- LL-2,6-Diaminoheptanedioate <=> meso-2,6-Diaminoheptanedioate (R02735, EC 5.1.1.7). Catalysed by diaminopimelate epimerase: dapF (JDM601_2468).
- meso-2,6-Diaminoheptanedioate <=> L-Lysine. meso-2,6-Diaminoheptanedioate <=> L-Lysine + CO2 (R00451, EC 4.1.1.20). Catalysed by diaminopimelate decarboxylase: lysA (JDM601_1292).
- L-Fuculose 1-phosphate <=> (S)-Lactaldehyde + Glycerone phosphate. L-Fuculose 1-phosphate <=> Glycerone phosphate + (S)-Lactaldehyde (R02262, EC 4.1.2.17). Catalysed by L-fuculose-phosphate aldolase: JDM601_2363.
- 2-Hydroxycyclohexan-1-one <=> 1-Oxa-2-oxo-3-hydroxycycloheptane. NADPH + 2-Hydroxycyclohexan-1-one + H+ + Oxygen <=> NADP+ + 1-Oxa-2-oxo-3-hydroxycycloheptane + H2O (R06622, EC 1.14.13.22). Catalysed by cyclohexanone monooxygenase: JDM601_0116, JDM601_3522.
- 2-Carboxy-2,5-dihydro-5-oxofuran-2-acetate <=> 3-Carboxy-cis,cis-muconate (R03307, EC 5.5.1.2). Catalysed by 3-carboxy-cis,cis-muconate cycloisomerase: JDM601_2715.
- 2-Carboxy-2,5-dihydro-5-oxofuran-2-acetate <=> 2-Oxo-2,3-dihydrofuran-5-acetate. 2-Carboxy-2,5-dihydro-5-oxofuran-2-acetate <=> 2-Oxo-2,3-dihydrofuran-5-acetate + CO2 (R03470, EC 4.1.1.44). Catalysed by 4-carboxymuconolactone decarboxylase: JDM601_0414, JDM601_3232, JDM601_3387, JDM601_3502, JDM601_3597; 3-oxoadipate enol-lactonase / 4-carboxymuconolactone decarboxylase: pip.
- D-Allose 6-phosphate <=> D-Allulose 6-phosphate (R09030, EC 5.3.1.6). Catalysed by ribose 5-phosphate isomerase B: rpiB.
- 3-Hydroxy-3-(4-methylpent-3-en-1-yl)glutaryl-CoA <=> 7-Methyl-3-oxo-6-octenoyl-CoA. 3-Hydroxy-3-(4-methylpent-3-en-1-yl)glutaryl-CoA <=> 7-Methyl-3-oxo-6-octenoyl-CoA + Acetate (R08090, EC 4.1.3.4). Catalysed by hydroxymethylglutaryl-CoA lyase: JDM601_2854.
- 7-Methyl-3-oxo-6-octenoyl-CoA <=> 5-Methylhex-4-enoyl-CoA + Acetyl-CoA. 7-Methyl-3-oxo-6-octenoyl-CoA + CoA <=> 5-Methylhex-4-enoyl-CoA + Acetyl-CoA (R08091, EC 2.3.1.16). Catalysed by acetyl-CoA acyltransferase: JDM601_3396, fadA5, fadA6_1, JDM601_3842, fadA6_2, fadA6_3, ltp1, ltp1_1.
- (2E)-5-Methylhexa-2,4-dienoyl-CoA <=> 3-Hydroxy-5-methylhex-4-enoyl-CoA. (2E)-5-Methylhexa-2,4-dienoyl-CoA + H2O <=> 3-Hydroxy-5-methylhex-4-enoyl-CoA (R08093, EC 4.2.1.17). Catalysed by enoyl-CoA hydratase: echA8, echA8_5, echA12, echA17; 3-hydroxyacyl-CoA dehydrogenase / enoyl-CoA hydratase / 3-hydroxybutyryl-CoA epimerase: fadB.
- 3-Hydroxy-5-methylhex-4-enoyl-CoA <=> 5-Methyl-3-oxo-4-hexenoyl-CoA. 3-Hydroxy-5-methylhex-4-enoyl-CoA + NAD+ <=> 5-Methyl-3-oxo-4-hexenoyl-CoA + NADH + H+ (R08094, EC 1.1.1.35). Catalysed by 3-hydroxyacyl-CoA dehydrogenase / enoyl-CoA hydratase / 3-hydroxybutyryl-CoA epimerase: fadB.
- 5-Methyl-3-oxo-4-hexenoyl-CoA <=> 3-Methylcrotonyl-CoA. 5-Methyl-3-oxo-4-hexenoyl-CoA + CoA <=> 3-Methylcrotonyl-CoA + Acetyl-CoA (R08095, EC 2.3.1.16). Catalysed by acetyl-CoA acyltransferase: JDM601_3396, fadA5, fadA6_1, JDM601_3842, fadA6_2, fadA6_3, ltp1, ltp1_1.
- O-Phospho-L-serine <=> 3-Phosphonooxypyruvate. O-Phospho-L-serine + 2-Oxoglutarate <=> 3-Phosphonooxypyruvate + L-Glutamate (R04173, EC 2.6.1.52). Catalysed by phosphoserine aminotransferase: serC (JDM601_0810).
- 2,3,4,5-Tetrahydrodipicolinate <=> (2S,4S)-4-Hydroxy-2,3,4,5-tetrahydrodipicolinate. 2,3,4,5-Tetrahydrodipicolinate + NAD+ + H2O <=> (2S,4S)-4-Hydroxy-2,3,4,5-tetrahydrodipicolinate + NADH + H+ (R04198, EC 1.17.1.8). Catalysed by 4-hydroxy-tetrahydrodipicolinate reductase: JDM601_1616, dapB (JDM601_2526).
- 2,3,4,5-Tetrahydrodipicolinate <=> (2S,4S)-4-Hydroxy-2,3,4,5-tetrahydrodipicolinate. 2,3,4,5-Tetrahydrodipicolinate + NADP+ + H2O <=> (2S,4S)-4-Hydroxy-2,3,4,5-tetrahydrodipicolinate + NADPH + H+ (R04199, EC 1.17.1.8). Catalysed by 4-hydroxy-tetrahydrodipicolinate reductase: JDM601_1616, dapB.
- Protoanemonin <=> cis-Acetylacrylate. Protoanemonin + H2O <=> cis-Acetylacrylate (R05510, EC 3.1.1.45). Catalysed by carboxymethylenebutenolidase: JDM601_2105, JDM601_2511.
- 2,3,4,5-Tetrahydrodipicolinate <=> N-Succinyl-2-L-amino-6-oxoheptanedioate. Succinyl-CoA + 2,3,4,5-Tetrahydrodipicolinate + H2O <=> CoA + N-Succinyl-2-L-amino-6-oxoheptanedioate (R04365, EC 2.3.1.117). Catalysed by 2,3,4,5-tetrahydropyridine-2,6-dicarboxylate N-succinyltransferase: JDM601_1177.
- N-Succinyl-LL-2,6-diaminoheptanedioate <=> N-Succinyl-2-L-amino-6-oxoheptanedioate. N-Succinyl-LL-2,6-diaminoheptanedioate + 2-Oxoglutarate <=> N-Succinyl-2-L-amino-6-oxoheptanedioate + L-Glutamate (R04475, EC 2.6.1.17). Catalysed by acetylornithine/N-succinyldiaminopimelate aminotransferase: argD (JDM601_1833); N-succinyldiaminopimelate aminotransferase: JDM601_0782.
- cis-4-Carboxymethylenebut-2-en-4-olide <=> 2-Maleylacetate. cis-4-Carboxymethylenebut-2-en-4-olide + H2O <=> 2-Maleylacetate (R03893, EC 3.1.1.45). Catalysed by carboxymethylenebutenolidase: JDM601_2105, JDM601_2511.
- 1,2-Dichloroethane <=> 2-Chloroethanol. 1,2-Dichloroethane + H2O <=> 2-Chloroethanol + Hydrochloric acid (R05284, EC 3.8.1.5). Catalysed by haloalkane dehalogenase: JDM601_4024.
- Chloroacetaldehyde <=> Chloroacetic acid. Chloroacetaldehyde + NAD+ + H2O <=> Chloroacetic acid + NADH + H+ (R05286, EC 1.2.1.3). Catalysed by aldehyde dehydrogenase (NAD+): JDM601_0095, JDM601_0194, aldA_2, aldA, JDM601_3519, JDM601_3806, JDM601_4261.
- trans-1,3-Dichloropropene <=> trans-3-Chloro-2-propene-1-ol. trans-1,3-Dichloropropene + H2O <=> trans-3-Chloro-2-propene-1-ol + Hydrochloric acid (R05367, EC 3.8.1.5). Catalysed by haloalkane dehalogenase: JDM601_4024.
- trans-3-Chloro-2-propene-1-ol <=> trans-3-Chloroallyl aldehyde. trans-3-Chloro-2-propene-1-ol + NAD+ <=> trans-3-Chloroallyl aldehyde + NADH + H+ (R05233, EC 1.1.1.1). Catalysed by alcohol dehydrogenase: adhC; S-(hydroxymethyl)glutathione dehydrogenase / alcohol dehydrogenase: adhB; alcohol dehydrogenase, propanol-preferring: adhA.
- trans-3-Chloroallyl aldehyde <=> trans-3-Chloroacrylic acid. trans-3-Chloroallyl aldehyde + H2O <=> trans-3-Chloroacrylic acid + 2 H+ (R05237, EC 1.2.1.3). Catalysed by aldehyde dehydrogenase (NAD+): JDM601_0095, JDM601_0194, aldA_2, aldA, JDM601_3519, JDM601_3806, JDM601_4261.
- cis-1,3-Dichloropropene <=> cis-3-Chloro-2-propene-1-ol. cis-1,3-Dichloropropene + H2O <=> cis-3-Chloro-2-propene-1-ol + Hydrochloric acid (R05368, EC 3.8.1.5). Catalysed by haloalkane dehalogenase: JDM601_4024.
- cis-3-Chloro-2-propene-1-ol <=> cis-3-Chloroallyl aldehyde. cis-3-Chloro-2-propene-1-ol + NAD+ <=> cis-3-Chloroallyl aldehyde + NADH + H+ (R05234, EC 1.1.1.1). Catalysed by alcohol dehydrogenase: adhC; S-(hydroxymethyl)glutathione dehydrogenase / alcohol dehydrogenase: adhB; alcohol dehydrogenase, propanol-preferring: adhA.
- cis-3-Chloroallyl aldehyde <=> cis-3-Chloroacrylic acid. cis-3-Chloroallyl aldehyde + H2O <=> cis-3-Chloroacrylic acid + 2 H+ (R05238, EC 1.2.1.3). Catalysed by aldehyde dehydrogenase (NAD+): JDM601_0095, JDM601_0194, aldA_2, aldA, JDM601_3519, JDM601_3806, JDM601_4261.
- 1,3,4,6-Tetrachloro-1,4-cyclohexadiene <=> 2,4,5-Trichloro-2,5-cyclohexadiene-1-ol. 1,3,4,6-Tetrachloro-1,4-cyclohexadiene + H2O <=> 2,4,5-Trichloro-2,5-cyclohexadiene-1-ol + Hydrochloric acid (R05369, EC 3.8.1.5). Catalysed by haloalkane dehalogenase: JDM601_4024.
- 2,4,5-Trichloro-2,5-cyclohexadiene-1-ol <=> 2,5-Dichloro-2,5-cyclohexadiene-1,4-diol. 2,4,5-Trichloro-2,5-cyclohexadiene-1-ol + H2O <=> 2,5-Dichloro-2,5-cyclohexadiene-1,4-diol + Hydrochloric acid (R05370, EC 3.8.1.5). Catalysed by haloalkane dehalogenase: JDM601_4024.
- Hydroxylaminobenzene <=> 2-Aminophenol. 2-Aminophenol <=> Hydroxylaminobenzene (R05383, EC 5.4.4.1). Catalysed by (hydroxyamino)benzene mutase: JDM601_3150.
- Phenylacetaldehyde <=> Phenylacetic acid. Phenylacetaldehyde + NAD+ + H2O <=> Phenylacetic acid + NADH + H+ (R02536, EC 1.2.1.39). Catalysed by phenylacetaldehyde dehydrogenase: JDM601_0412, JDM601_3511, JDM601_4201, JDM601_4240.
- Benzoylacetyl-CoA <=> Benzoyl-CoA. Benzoylacetyl-CoA + CoA <=> Benzoyl-CoA + Acetyl-CoA (R05506, EC 2.3.1.16). Catalysed by acetyl-CoA acyltransferase: JDM601_3396, fadA5, fadA6_1, JDM601_3842, fadA6_2, fadA6_3, ltp1, ltp1_1.
- 3-(2,3-Dihydroxyphenyl)propanoate <=> 2-Hydroxy-6-oxonona-2,4-diene-1,9-dioate. 3-(2,3-Dihydroxyphenyl)propanoate + Oxygen <=> 2-Hydroxy-6-oxonona-2,4-diene-1,9-dioate (R04376, EC 1.13.11.16). Catalysed by 2,3-dihydroxyphenylpropionate 1,2-dioxygenase: mhpB.
- 3-(3-Hydroxyphenyl)propanoic acid <=> 3-(2,3-Dihydroxyphenyl)propanoate. 3-(3-Hydroxyphenyl)propanoic acid + Oxygen + NADH + H+ <=> 3-(2,3-Dihydroxyphenyl)propanoate + H2O + NAD+ (R06786, EC 1.14.13.127). Catalysed by 3-(3-hydroxy-phenyl)propionate hydroxylase: JDM601_1131, JDM601_3458.
- Phenylpropanoate <=> cis-3-(Carboxy-ethyl)-3,5-cyclo-hexadiene-1,2-diol. Phenylpropanoate + Oxygen + NADH + H+ <=> cis-3-(Carboxy-ethyl)-3,5-cyclo-hexadiene-1,2-diol + NAD+ (R06782, EC 1.14.12.19). Catalysed by 3-phenylpropionate/trans-cinnamate dioxygenase ferredoxin reductase component: JDM601_1956, JDM601_4002.
- cis-2-Chloro-4-carboxymethylenebut-2-en-1,4-olide <=> 2-Chloromaleylacetate. cis-2-Chloro-4-carboxymethylenebut-2-en-1,4-olide + H2O <=> 2-Chloromaleylacetate (R05511, EC 3.1.1.45). Catalysed by carboxymethylenebutenolidase: JDM601_2105, JDM601_2511.
- trans-4-Carboxymethylenebut-2-en-4-olide <=> 2-Maleylacetate. trans-4-Carboxymethylenebut-2-en-4-olide + H2O <=> 2-Maleylacetate (R06838, EC 3.1.1.45). Catalysed by carboxymethylenebutenolidase: JDM601_2105, JDM601_2511.
- (R)-Limonene <=> Limonene-1,2-epoxide. (R)-Limonene + NADH + Oxygen + H+ <=> Limonene-1,2-epoxide + NAD+ + H2O (R06398, EC 1.14.13.107). Catalysed by limonene 1,2-monooxygenase: JDM601_3901.
- Limonene-1,2-epoxide <=> Limonene-1,2-diol. Limonene-1,2-epoxide + H2O <=> Limonene-1,2-diol (R05784, EC 3.3.2.8). Catalysed by limonene-1,2-epoxide hydrolase: JDM601_2488.
- 2,5-Dichloro-carboxymethylenebut-2-en-4-olide <=> 2,5-Dichloro-4-oxohex-2-enedioate. 2,5-Dichloro-carboxymethylenebut-2-en-4-olide + H2O <=> 2,5-Dichloro-4-oxohex-2-enedioate (R06835, EC 3.1.1.45). Catalysed by carboxymethylenebutenolidase: JDM601_2105, JDM601_2511.
- 4'-Hydroxyacetophenone <=> 4-Hydroxyphenyl acetate. 4'-Hydroxyacetophenone + NADPH + H+ + Oxygen <=> 4-Hydroxyphenyl acetate + NADP+ + H2O (R06892, EC 1.14.13.84). Catalysed by 4-hydroxyacetophenone monooxygenase: JDM601_3248.
- 1-Hydroxymethylnaphthalene <=> 1-Naphthaldehyde. 1-Hydroxymethylnaphthalene + NAD+ <=> 1-Naphthaldehyde + NADH + H+ (R06917, EC 1.1.1.1). Catalysed by alcohol dehydrogenase: adhC; S-(hydroxymethyl)glutathione dehydrogenase / alcohol dehydrogenase: adhB; alcohol dehydrogenase, propanol-preferring: adhA.
- (2-Naphthyl)methanol <=> 2-Naphthaldehyde. (2-Naphthyl)methanol + NAD+ <=> 2-Naphthaldehyde + NADH + H+ (R06927, EC 1.1.1.1). Catalysed by alcohol dehydrogenase: adhC; S-(hydroxymethyl)glutathione dehydrogenase / alcohol dehydrogenase: adhB; alcohol dehydrogenase, propanol-preferring: adhA.
- 2-Phenylacetamide <=> Phenylacetic acid. 2-Phenylacetamide + H2O <=> Phenylacetic acid + Ammonia (R02540, EC 3.5.1.4). Catalysed by amidase: amiB2, amiA2, amiC.
- beta-1,2,3,4,5,6-Hexachlorocyclohexane <=> beta-2,3,4,5,6-Pentachlorocyclohexanol. beta-1,2,3,4,5,6-Hexachlorocyclohexane + H2O <=> beta-2,3,4,5,6-Pentachlorocyclohexanol + Hydrochloric acid (R07669, EC 3.8.1.5). Catalysed by haloalkane dehalogenase: JDM601_4024.
- beta-2,3,4,5,6-Pentachlorocyclohexanol <=> beta-2,3,5,6-Tetrachloro-1,4-cyclohexanediol. beta-2,3,4,5,6-Pentachlorocyclohexanol + H2O <=> beta-2,3,5,6-Tetrachloro-1,4-cyclohexanediol + Hydrochloric acid (R07670, EC 3.8.1.5). Catalysed by haloalkane dehalogenase: JDM601_4024.
- Thiobenzamide <=> Thiobenzamide S-oxide. Thiobenzamide + Oxygen + NADPH + H+ <=> Thiobenzamide S-oxide + NADP+ + H2O (R07836, EC 1.14.13.-). Catalysed by monooxygenase: ethA (JDM601_4168), ethA (JDM601_4171).
- Thiobenzamide S-oxide <=> Thiobenzamide S,S-dioxide. Thiobenzamide S-oxide + NADPH + H+ + Oxygen <=> Thiobenzamide S,S-dioxide + NADP+ + H2O (R07837, EC 1.14.13.-). Catalysed by monooxygenase: ethA.
- Benzamide <=> Benzoate. Benzamide + H2O <=> Benzoate + Ammonia (R05590, EC 3.5.1.4). Catalysed by amidase: amiB2, amiA2, amiC.
- 2,4-Diamino-6-nitrotoluene <=> 4-Acetamido-2-amino-6-nitrotoluene. 2,4-Diamino-6-nitrotoluene + Acetyl-CoA <=> 4-Acetamido-2-amino-6-nitrotoluene + CoA (R08036, EC 2.3.1.5). Catalysed by arylamine N-acetyltransferase: nat (JDM601_0190).
- Links (R)-(+)-Citronellal and Citronellate. (R)-(+)-Citronellal + NAD+ + H2O <=> Citronellate + NADH + H+ (R08087, EC 1.2.1.-). Catalysed by citronellol/citronellal dehydrogenase: JDM601_2079, JDM601_2949.
- Citronellyl-CoA <=> Geranoyl-CoA. Citronellyl-CoA + Acceptor <=> Geranoyl-CoA + Reduced acceptor (R08089, EC 1.3.99.-). Catalysed by citronellyl-CoA dehydrogenase: JDM601_3764.
- Links (S)-(-)-Citronellal and Citronellate. (S)-(-)-Citronellal + NAD+ + H2O <=> Citronellate + NADH + H+ (R08096, EC 1.2.1.-). Catalysed by citronellol/citronellal dehydrogenase: JDM601_2079, JDM601_2949.
- 5-Fluoromuconolactone <=> 2-Maleylacetate. 5-Fluoromuconolactone + H2O <=> 2-Maleylacetate + Hydrofluoric acid (R08120, EC 3.1.1.45). Catalysed by carboxymethylenebutenolidase: JDM601_2105, JDM601_2511.
- 4-Fluoromuconolactone <=> 2-Maleylacetate. 4-Fluoromuconolactone + H2O <=> 2-Maleylacetate + Hydrofluoric acid (R08121, EC 3.1.1.45). Catalysed by carboxymethylenebutenolidase: JDM601_2105, JDM601_2511.
- 2,3,5-Trichlorodienelactone <=> 2,3,5-Trichloromaleylacetate. 2,3,5-Trichlorodienelactone + H2O <=> 2,3,5-Trichloromaleylacetate (R09136, EC 3.1.1.45). Catalysed by carboxymethylenebutenolidase: JDM601_2105, JDM601_2511.
- 3-Chloro-2-methyldienelactone <=> 3-Chloro-2-methylmaleylacetate. 3-Chloro-2-methyldienelactone + H2O <=> 3-Chloro-2-methylmaleylacetate (R09220, EC 3.1.1.45). Catalysed by carboxymethylenebutenolidase: JDM601_2105, JDM601_2511.
- 2-Chloro-5-methyl-cis-dienelactone <=> 2-Chloro-5-methylmaleylacetate. 2-Chloro-5-methyl-cis-dienelactone + H2O <=> 2-Chloro-5-methylmaleylacetate (R09222, EC 3.1.1.45). Catalysed by carboxymethylenebutenolidase: JDM601_2105, JDM601_2511.
- (S)-Limonene <=> (4S)-Limonene-1,2-epoxide. (S)-Limonene + NADH + H+ + Oxygen <=> (4S)-Limonene-1,2-epoxide + NAD+ + H2O (R09385, EC 1.14.13.107). Catalysed by limonene 1,2-monooxygenase: JDM601_3901.
- (4S)-Limonene-1,2-epoxide <=> (1R,2R,4S)-Limonene-1,2-diol. (4S)-Limonene-1,2-epoxide + H2O <=> (1R,2R,4S)-Limonene-1,2-diol (R09387, EC 3.3.2.8). Catalysed by limonene-1,2-epoxide hydrolase: JDM601_2488.
- (S)-Limonene <=> (4S)-Limonene-1,2-epoxide. (S)-Limonene + NADPH + Oxygen + H+ <=> (4S)-Limonene-1,2-epoxide + NADP+ + H2O (R09389, EC 1.14.13.107). Catalysed by limonene 1,2-monooxygenase: JDM601_3901.
- (R)-Limonene <=> Limonene-1,2-epoxide. (R)-Limonene + NADPH + Oxygen + H+ <=> Limonene-1,2-epoxide + NADP+ + H2O (R09393, EC 1.14.13.107). Catalysed by limonene 1,2-monooxygenase: JDM601_3901.
- Cholesterol <=> Cholest-4-en-3-one. Cholesterol + NAD+ <=> Cholest-4-en-3-one + NADH + H+ (R09920, EC 1.1.1.145, 5.3.3.1). Catalysed by 3beta-hydroxy-Delta5-steroid dehydrogenase / steroid Delta-isomerase: JDM601_1056.
- 5alpha-Androstane-3,17-dione <=> Androstenedione. 5alpha-Androstane-3,17-dione + Acceptor <=> Androstenedione + Reduced acceptor (R01834, EC 1.3.99.5). Catalysed by 3-oxo-5alpha-steroid 4-dehydrogenase: JDM601_2019.
- 5-Androstene-3,17-dione <=> Androstenedione (R09955, EC 5.3.3.1). Catalysed by steroid Delta-isomerase: JDM601_1031, JDM601_3664.
- Links beta-Citronellol and (R)-(+)-Citronellal. beta-Citronellol + NAD+ <=> (R)-(+)-Citronellal + NADH + H+ (R10125, EC 1.1.1.-). Catalysed by citronellol/citronellal dehydrogenase: JDM601_2079, JDM601_2949.
- Links (-)-Citronellol and (S)-(-)-Citronellal. (-)-Citronellol + NAD+ <=> (S)-(-)-Citronellal + NADH + H+ (R10126, EC 1.1.1.-). Catalysed by citronellol/citronellal dehydrogenase: JDM601_2079, JDM601_2949.
- 3,24-Dioxocholest-4-en-26-oyl-CoA <=> 3-Oxochol-4-en-24-oyl-CoA. 3,24-Dioxocholest-4-en-26-oyl-CoA + CoA <=> 3-Oxochol-4-en-24-oyl-CoA + Propanoyl-CoA (R13467, EC 2.3.1.16). Catalysed by acetyl-CoA acyltransferase: JDM601_3396, fadA5, fadA6_1, JDM601_3842, fadA6_2, fadA6_3, ltp1, ltp1_1.
- 3-Oxochol-4-en-24-oyl-CoA <=> 3-Oxochol-4,22-dien-24-oyl-CoA. 3-Oxochol-4-en-24-oyl-CoA + Acceptor <=> 3-Oxochol-4,22-dien-24-oyl-CoA + Reduced acceptor (R13468, EC 1.3.99.-). Catalysed by 3-oxochol-4-en-24-oyl-CoA dehydrogenase: fadE34 (JDM601_3865).
- (22S)-Hydroxy-3-oxochol-4-en-24-oyl-CoA <=> 3,22-Dioxochol-4-en-24-oyl-CoA. (22S)-Hydroxy-3-oxochol-4-en-24-oyl-CoA + NAD+ <=> 3,22-Dioxochol-4-en-24-oyl-CoA + NADH + H+ (R13470, EC 1.1.1.-). Catalysed by (22S)-hydroxy-3-oxochol-4-en-24-oyl-CoA dehydrogenase: fabG (JDM601_3633).
- 3,22-Dioxochol-4-en-24-oyl-CoA <=> 3-Oxopregnene-20-carboxyl-CoA. 3,22-Dioxochol-4-en-24-oyl-CoA + CoA <=> 3-Oxopregnene-20-carboxyl-CoA + Acetyl-CoA (R13471, EC 2.3.1.16). Catalysed by acetyl-CoA acyltransferase: JDM601_3396, fadA5, fadA6_1, JDM601_3842, fadA6_2, fadA6_3, ltp1, ltp1_1.
- 3-Oxo-4,17-pregnadiene-20-carboxyl-CoA <=> 17-Hydroxy-3-oxo-4-pregnene-20-carboxyl-CoA. 3-Oxo-4,17-pregnadiene-20-carboxyl-CoA + H2O <=> 17-Hydroxy-3-oxo-4-pregnene-20-carboxyl-CoA (R13473, EC 4.2.1.-). Catalysed by 3-oxo-4,17-pregnadiene-20-carboxyl-CoA hydratase alpha subunit: JDM601_3689; 3-oxo-4,17-pregnadiene-20-carboxyl-CoA hydratase beta subunit: JDM601_3688.
- 17-Hydroxy-3-oxo-4-pregnene-20-carboxyl-CoA <=> Androstenedione. 17-Hydroxy-3-oxo-4-pregnene-20-carboxyl-CoA <=> Androstenedione + Propanoyl-CoA (R13474, EC 4.1.3.-). Catalysed by 17-hydroxy-3-oxo-4-pregnene-20-carboxyl-CoA lyase: ltp2_1 (JDM601_3687).
- (2E)-3-[(3aS,4S,5R,7aS)-5-Hydroxy-7a-methyl-1-oxooctahydro-1H-inden-4-yl]prop-2-enoyl-CoA <=> 3-[(3aS,4S,5R,7aS)-5-Hydroxy-7a-methyl-1-oxooctahydro-1H-inden-4-yl]-3-hydroxypropanoyl-CoA. (2E)-3-[(3aS,4S,5R,7aS)-5-Hydroxy-7a-methyl-1-oxooctahydro-1H-inden-4-yl]prop-2-enoyl-CoA + H2O <=> 3-[(3aS,4S,5R,7aS)-5-Hydroxy-7a-methyl-1-oxooctahydro-1H-inden-4-yl]-3-hydroxypropanoyl-CoA (R13477, EC 4.2.1.-). Catalysed by enoyl-CoA hydratase: JDM601_4179.
- 3-[(3aS,4S,5R,7aS)-5-Hydroxy-7a-methyl-1-oxooctahydro-1H-inden-4-yl]-3-oxopropanoyl-CoA <=> (3aS,4S,5R,7aS)-5-Hydroxy-7a-methyl-1-oxooctahydro-1H-indene-4-carboxyl-CoA + Acetyl-CoA. 3-[(3aS,4S,5R,7aS)-5-Hydroxy-7a-methyl-1-oxooctahydro-1H-inden-4-yl]-3-oxopropanoyl-CoA + CoA <=> (3aS,4S,5R,7aS)-5-Hydroxy-7a-methyl-1-oxooctahydro-1H-indene-4-carboxyl-CoA + Acetyl-CoA (R13479, EC 2.3.1.16). Catalysed by acetyl-CoA acyltransferase: JDM601_3396, fadA5, fadA6_1, JDM601_3842, fadA6_2, fadA6_3, ltp1, ltp1_1.
- (3aS,4S,5R,7aS)-5-Hydroxy-7a-methyl-1-oxooctahydro-1H-indene-4-carboxyl-CoA <=> (7aS)-7a-Methyl-1,5-dioxo-2,3,5,6,7,7a-hexahydro-1H-indene-4-carboxyl-CoA (R13480). Catalysed by hydroxylacyl dehydrogenase: JDM601_3715; acyl-CoA dehydrogenase: JDM601_3707.
- (3R)-2-(2-carboxyethyl)-3-methyl-6-oxocyclohex-1-ene-1-carboxyl-CoA <=> 9-Carboxy-6-methyl-3,7-dioxononanoyl-CoA. (3R)-2-(2-carboxyethyl)-3-methyl-6-oxocyclohex-1-ene-1-carboxyl-CoA + H2O <=> 9-Carboxy-6-methyl-3,7-dioxononanoyl-CoA (R13482, EC 4.1.-.-). Catalysed by COCHEA-CoA hydrolase alpha subunit: JDM601_3705; COCHEA-CoA hydrolase beta subunit: JDM601_3706.
- 9-Carboxy-6-methyl-3,7-dioxononanoyl-CoA <=> 7-Carboxy-4-methyl-5-oxoheptanoyl-CoA. 9-Carboxy-6-methyl-3,7-dioxononanoyl-CoA + CoA <=> 7-Carboxy-4-methyl-5-oxoheptanoyl-CoA + Acetyl-CoA (R13483, EC 2.3.1.16). Catalysed by acetyl-CoA acyltransferase: JDM601_3396, fadA5, fadA6_1, JDM601_3842, fadA6_2, fadA6_3, ltp1, ltp1_1.
- Guanidine <=> Carboxyguanidine. ATP + Guanidine + HCO3- <=> ADP + Orthophosphate + Carboxyguanidine (R13626, EC 6.3.4.26). Catalysed by urea/guanidine carboxylase: JDM601_2661.
- Carboxyguanidine <=> Urea-1-carboxylate. Carboxyguanidine + H2O <=> Urea-1-carboxylate + Ammonia (R13628, EC 3.5.1.140). Catalysed by carboxyguanidine deiminase: JDM601_2664; carboxyguanidine deiminase: JDM601_2663.

Other genes on the map
- mcr (JDM601_1122): alpha-methylacyl-CoA racemase Mcr [K01796; EC 5.1.99.4]
- fadE28 (JDM601_3691): acyl-CoA dehydrogenase FadE28 [K22821; EC 1.3.99.-]
- fadE29 (JDM601_3690): acyl-CoA dehydrogenase FadE29 [K22822; EC 1.3.99.-]
- JDM601_3684: dehydratase (MaoC-like) [K28218; EC 4.2.1.-]
- fadE33 (JDM601_3720): acyl-CoA dehydrogenase FadE33 [K28221; EC 1.3.99.-]
- fadE30 (JDM601_3716): acyl-CoA dehydrogenase FadE30 [K28222; EC 1.3.99.-]
- JDM601_3702: short-chain type dehydrogenase/reductase [K28225; EC 1.1.-.-]
- JDM601_3750: short-chain type dehydrogenase/reductase [K28225; EC 1.1.-.-]
- echA20 (JDM601_3704): enoyl-CoA hydratase EchA20 [K28227; EC 4.1.-.-]
- fadE31 (JDM601_3718): acyl-CoA dehydrogenase FadE31 [K28230; EC 1.3.99.-]
- fadE32 (JDM601_3719): acyl-CoA dehydrogenase FadE32 [K28231; EC 1.3.99.-]
- echA13_1 (JDM601_0721): enoyl-CoA hydratase EchA13_1 [K28232; EC 4.2.1.-]
- echA13_1 (JDM601_3619): enoyl-CoA hydratase EchA13_1 [K28232; EC 4.2.1.-]

Modules complete in this genome
- Ectoine biosynthesis, aspartate => ectoine (M00033)
- Pentose phosphate pathway (Pentose phosphate cycle) (M00004)
- Pentose phosphate pathway, oxidative phase, glucose-6P => ribulose-5P (M00006)
- Pentose phosphate pathway, non-oxidative phase, fructose-6P => ribose-5P (M00007)
- Assimilatory sulfate reduction, sulfate => H2S (M00176)
- Trans-cinnamate degradation, trans-cinnamate => acetyl-CoA (M00545)
- Dissimilatory nitrate reduction, nitrate => ammonia (M00530)
- Phosphate acetyltransferase-acetate kinase pathway, acetyl-CoA => acetate (M00579)
- Methylcitrate cycle (M00982)

Related pathways
- Glycolysis / Gluconeogenesis; Citrate cycle (TCA cycle); Pentose phosphate pathway; Fructose and mannose metabolism; Purine metabolism; Glycine, serine and threonine metabolism; Lysine biosynthesis; Lysine degradation; Tyrosine metabolism; Phenylalanine metabolism; Chlorocyclohexane and chlorobenzene degradation; Benzoate degradation; Fluorobenzoate degradation; Inositol phosphate metabolism; Pyruvate metabolism; Dioxin degradation; Xylene degradation; Toluene degradation; Chloroalkane and chloroalkene degradation; Naphthalene degradation; Aminobenzoate degradation; Glyoxylate and dicarboxylate metabolism; Styrene degradation; Methane metabolism; Carbon fixation by Calvin cycle; Other carbon fixation pathways; Vitamin B6 metabolism; Nicotinate and nicotinamide metabolism; Atrazine degradation; Limonene degradation; Pinene, camphor and geraniol degradation; Nitrogen metabolism; Sulfur metabolism; Caprolactam degradation; Steroid degradation
